modelPP_Glucoseoxidase (edkerk/pcSecYeastSpecies): Reactions with no subsystem (part 109 of 129)
Organism: Komagataella phaffii GS115
18094 reactions and 849 genes.

16129. r_PAS_chr4_0621_peptide_translation
   3150 H2O + 1575 ATP + 1575 GTP + 47 L-Tyrosyl-tRNA(Tyr) + 45 L-Alanyl-tRNA(Ala) + 33 L-Arginyl-tRNA(Arg) + 59 L-Asparaginyl-tRNA(Asn) + 6 L-Cysteinyl-tRNA(Cys) + 15 L-Glutaminyl-tRNA(Gln) + 46 Glycyl-tRNA(Gly) + 15 L-Histidyl-tRNA(His) + 32 L-Isoleucyl-tRNA(Ile) + 64 L-Leucyl-tRNA(Leu) + 32 L-Lysine-tRNA (Lys) + 11 L-Methionyl-tRNA (Met) + 42 L-Phenylalanyl-tRNA(Phe) + 36 L-Prolyl-tRNA(Pro) + 58 L-Seryl-tRNA(Ser) + 58 L-Threonyl-tRNA(Thr) + 15 L-Tryptophanyl-tRNA(Trp) + 51 L-Valyl-tRNA(Val) + 58 L-Aspartyl-tRNA(Asp) + 64 L-Glutamyl-tRNA(Glu) => 3150 H+ + 3150 Phosphate + 1575 ADP + 1575 GDP + 47 tRNA(Tyr) + 45 tRNA(Ala) + 33 tRNA(Arg) + 59 tRNA(Asn) + 6 tRNA(Cys) + 15 tRNA(Gln) + 46 tRNA(Gly) + 15 tRNA(His) + 32 tRNA(Ile) + 64 tRNA(Leu) + 32 tRNA(Lys) + 11 tRNA(Met) + 42 tRNA(Phe) + 36 tRNA(Pro) + 58 tRNA(Ser) + 58 tRNA(Thr) + 15 tRNA(Trp) + 51 tRNA(Val) + 58 tRNA(Asp) + 64 tRNA (Glu) + PAS_chr4_0621_peptide  (cytoplasm)

16130. r_PAS_chr4_0624_peptide_translation
   1922 H2O + 961 ATP + 961 GTP + 11 L-Tyrosyl-tRNA(Tyr) + 43 L-Alanyl-tRNA(Ala) + 22 L-Arginyl-tRNA(Arg) + 18 L-Asparaginyl-tRNA(Asn) + 2 L-Cysteinyl-tRNA(Cys) + 18 L-Glutaminyl-tRNA(Gln) + 38 Glycyl-tRNA(Gly) + 14 L-Histidyl-tRNA(His) + 27 L-Isoleucyl-tRNA(Ile) + 52 L-Leucyl-tRNA(Leu) + 28 L-Lysine-tRNA (Lys) + 12 L-Methionyl-tRNA (Met) + 19 L-Phenylalanyl-tRNA(Phe) + 18 L-Prolyl-tRNA(Pro) + 31 L-Seryl-tRNA(Ser) + 31 L-Threonyl-tRNA(Thr) + 3 L-Tryptophanyl-tRNA(Trp) + 36 L-Valyl-tRNA(Val) + 30 L-Aspartyl-tRNA(Asp) + 27 L-Glutamyl-tRNA(Glu) => 1922 H+ + 1922 Phosphate + 961 ADP + 961 GDP + 11 tRNA(Tyr) + 43 tRNA(Ala) + 22 tRNA(Arg) + 18 tRNA(Asn) + 2 tRNA(Cys) + 18 tRNA(Gln) + 38 tRNA(Gly) + 14 tRNA(His) + 27 tRNA(Ile) + 52 tRNA(Leu) + 28 tRNA(Lys) + 12 tRNA(Met) + 19 tRNA(Phe) + 18 tRNA(Pro) + 31 tRNA(Ser) + 31 tRNA(Thr) + 3 tRNA(Trp) + 36 tRNA(Val) + 30 tRNA(Asp) + 27 tRNA (Glu) + PAS_chr4_0624_peptide  (cytoplasm)

16131. r_PAS_chr4_0645_peptide_translation
   1730 H2O + 865 ATP + 865 GTP + 14 L-Tyrosyl-tRNA(Tyr) + 33 L-Alanyl-tRNA(Ala) + 15 L-Arginyl-tRNA(Arg) + 16 L-Asparaginyl-tRNA(Asn) + 7 L-Cysteinyl-tRNA(Cys) + 15 L-Glutaminyl-tRNA(Gln) + 36 Glycyl-tRNA(Gly) + 9 L-Histidyl-tRNA(His) + 31 L-Isoleucyl-tRNA(Ile) + 41 L-Leucyl-tRNA(Leu) + 39 L-Lysine-tRNA (Lys) + 8 L-Methionyl-tRNA (Met) + 16 L-Phenylalanyl-tRNA(Phe) + 17 L-Prolyl-tRNA(Pro) + 25 L-Seryl-tRNA(Ser) + 25 L-Threonyl-tRNA(Thr) + 3 L-Tryptophanyl-tRNA(Trp) + 30 L-Valyl-tRNA(Val) + 17 L-Aspartyl-tRNA(Asp) + 35 L-Glutamyl-tRNA(Glu) => 1730 H+ + 1730 Phosphate + 865 ADP + 865 GDP + 14 tRNA(Tyr) + 33 tRNA(Ala) + 15 tRNA(Arg) + 16 tRNA(Asn) + 7 tRNA(Cys) + 15 tRNA(Gln) + 36 tRNA(Gly) + 9 tRNA(His) + 31 tRNA(Ile) + 41 tRNA(Leu) + 39 tRNA(Lys) + 8 tRNA(Met) + 16 tRNA(Phe) + 17 tRNA(Pro) + 25 tRNA(Ser) + 25 tRNA(Thr) + 3 tRNA(Trp) + 30 tRNA(Val) + 17 tRNA(Asp) + 35 tRNA (Glu) + PAS_chr4_0645_peptide  (cytoplasm)

16132. r_PAS_chr4_0648_peptide_translation
   1194 H2O + 597 ATP + 597 GTP + 10 L-Tyrosyl-tRNA(Tyr) + 13 L-Alanyl-tRNA(Ala) + 11 L-Arginyl-tRNA(Arg) + 9 L-Asparaginyl-tRNA(Asn) + 4 L-Cysteinyl-tRNA(Cys) + 10 L-Glutaminyl-tRNA(Gln) + 16 Glycyl-tRNA(Gly) + 7 L-Histidyl-tRNA(His) + 26 L-Isoleucyl-tRNA(Ile) + 26 L-Leucyl-tRNA(Leu) + 19 L-Lysine-tRNA (Lys) + 8 L-Methionyl-tRNA (Met) + 15 L-Phenylalanyl-tRNA(Phe) + 15 L-Prolyl-tRNA(Pro) + 28 L-Seryl-tRNA(Ser) + 14 L-Threonyl-tRNA(Thr) + 3 L-Tryptophanyl-tRNA(Trp) + 22 L-Valyl-tRNA(Val) + 16 L-Aspartyl-tRNA(Asp) + 26 L-Glutamyl-tRNA(Glu) => 1194 H+ + 1194 Phosphate + 597 ADP + 597 GDP + 10 tRNA(Tyr) + 13 tRNA(Ala) + 11 tRNA(Arg) + 9 tRNA(Asn) + 4 tRNA(Cys) + 10 tRNA(Gln) + 16 tRNA(Gly) + 7 tRNA(His) + 26 tRNA(Ile) + 26 tRNA(Leu) + 19 tRNA(Lys) + 8 tRNA(Met) + 15 tRNA(Phe) + 15 tRNA(Pro) + 28 tRNA(Ser) + 14 tRNA(Thr) + 3 tRNA(Trp) + 22 tRNA(Val) + 16 tRNA(Asp) + 26 tRNA (Glu) + PAS_chr4_0648_peptide  (cytoplasm)

16133. r_PAS_chr4_0652_peptide_translation
   1034 H2O + 517 ATP + 517 GTP + 8 L-Tyrosyl-tRNA(Tyr) + 14 L-Alanyl-tRNA(Ala) + 7 L-Arginyl-tRNA(Arg) + 11 L-Asparaginyl-tRNA(Asn) + L-Cysteinyl-tRNA(Cys) + 7 L-Glutaminyl-tRNA(Gln) + 16 Glycyl-tRNA(Gly) + 6 L-Histidyl-tRNA(His) + 18 L-Isoleucyl-tRNA(Ile) + 39 L-Leucyl-tRNA(Leu) + 13 L-Lysine-tRNA (Lys) + 6 L-Methionyl-tRNA (Met) + 19 L-Phenylalanyl-tRNA(Phe) + 14 L-Prolyl-tRNA(Pro) + 23 L-Seryl-tRNA(Ser) + 17 L-Threonyl-tRNA(Thr) + 4 L-Tryptophanyl-tRNA(Trp) + 19 L-Valyl-tRNA(Val) + 10 L-Aspartyl-tRNA(Asp) + 6 L-Glutamyl-tRNA(Glu) => 1034 H+ + 1034 Phosphate + 517 ADP + 517 GDP + 8 tRNA(Tyr) + 14 tRNA(Ala) + 7 tRNA(Arg) + 11 tRNA(Asn) + tRNA(Cys) + 7 tRNA(Gln) + 16 tRNA(Gly) + 6 tRNA(His) + 18 tRNA(Ile) + 39 tRNA(Leu) + 13 tRNA(Lys) + 6 tRNA(Met) + 19 tRNA(Phe) + 14 tRNA(Pro) + 23 tRNA(Ser) + 17 tRNA(Thr) + 4 tRNA(Trp) + 19 tRNA(Val) + 10 tRNA(Asp) + 6 tRNA (Glu) + PAS_chr4_0652_peptide  (cytoplasm)

16134. r_PAS_chr4_0662_peptide_translation
   5066 H2O + 2533 ATP + 2533 GTP + 50 L-Tyrosyl-tRNA(Tyr) + 78 L-Alanyl-tRNA(Ala) + 59 L-Arginyl-tRNA(Arg) + 71 L-Asparaginyl-tRNA(Asn) + 15 L-Cysteinyl-tRNA(Cys) + 50 L-Glutaminyl-tRNA(Gln) + 70 Glycyl-tRNA(Gly) + 23 L-Histidyl-tRNA(His) + 95 L-Isoleucyl-tRNA(Ile) + 131 L-Leucyl-tRNA(Leu) + 69 L-Lysine-tRNA (Lys) + 27 L-Methionyl-tRNA (Met) + 67 L-Phenylalanyl-tRNA(Phe) + 44 L-Prolyl-tRNA(Pro) + 94 L-Seryl-tRNA(Ser) + 77 L-Threonyl-tRNA(Thr) + 17 L-Tryptophanyl-tRNA(Trp) + 80 L-Valyl-tRNA(Val) + 80 L-Aspartyl-tRNA(Asp) + 69 L-Glutamyl-tRNA(Glu) => 5066 H+ + 5066 Phosphate + 2533 ADP + 2533 GDP + 50 tRNA(Tyr) + 78 tRNA(Ala) + 59 tRNA(Arg) + 71 tRNA(Asn) + 15 tRNA(Cys) + 50 tRNA(Gln) + 70 tRNA(Gly) + 23 tRNA(His) + 95 tRNA(Ile) + 131 tRNA(Leu) + 69 tRNA(Lys) + 27 tRNA(Met) + 67 tRNA(Phe) + 44 tRNA(Pro) + 94 tRNA(Ser) + 77 tRNA(Thr) + 17 tRNA(Trp) + 80 tRNA(Val) + 80 tRNA(Asp) + 69 tRNA (Glu) + PAS_chr4_0662_peptide  (cytoplasm)

16135. r_PAS_chr4_0664_peptide_translation
   1290 H2O + 645 ATP + 645 GTP + 13 L-Tyrosyl-tRNA(Tyr) + 17 L-Alanyl-tRNA(Ala) + 14 L-Arginyl-tRNA(Arg) + 16 L-Asparaginyl-tRNA(Asn) + 8 L-Cysteinyl-tRNA(Cys) + 11 L-Glutaminyl-tRNA(Gln) + 25 Glycyl-tRNA(Gly) + 4 L-Histidyl-tRNA(His) + 25 L-Isoleucyl-tRNA(Ile) + 33 L-Leucyl-tRNA(Leu) + 20 L-Lysine-tRNA (Lys) + 5 L-Methionyl-tRNA (Met) + 7 L-Phenylalanyl-tRNA(Phe) + 10 L-Prolyl-tRNA(Pro) + 28 L-Seryl-tRNA(Ser) + 19 L-Threonyl-tRNA(Thr) + 4 L-Tryptophanyl-tRNA(Trp) + 19 L-Valyl-tRNA(Val) + 22 L-Aspartyl-tRNA(Asp) + 22 L-Glutamyl-tRNA(Glu) => 1290 H+ + 1290 Phosphate + 645 ADP + 645 GDP + 13 tRNA(Tyr) + 17 tRNA(Ala) + 14 tRNA(Arg) + 16 tRNA(Asn) + 8 tRNA(Cys) + 11 tRNA(Gln) + 25 tRNA(Gly) + 4 tRNA(His) + 25 tRNA(Ile) + 33 tRNA(Leu) + 20 tRNA(Lys) + 5 tRNA(Met) + 7 tRNA(Phe) + 10 tRNA(Pro) + 28 tRNA(Ser) + 19 tRNA(Thr) + 4 tRNA(Trp) + 19 tRNA(Val) + 22 tRNA(Asp) + 22 tRNA (Glu) + PAS_chr4_0664_peptide  (cytoplasm)

16136. r_PAS_chr4_0665_peptide_translation
   1798 H2O + 899 ATP + 899 GTP + 10 L-Tyrosyl-tRNA(Tyr) + 35 L-Alanyl-tRNA(Ala) + 16 L-Arginyl-tRNA(Arg) + 29 L-Asparaginyl-tRNA(Asn) + 8 L-Cysteinyl-tRNA(Cys) + 9 L-Glutaminyl-tRNA(Gln) + 26 Glycyl-tRNA(Gly) + 9 L-Histidyl-tRNA(His) + 36 L-Isoleucyl-tRNA(Ile) + 51 L-Leucyl-tRNA(Leu) + 37 L-Lysine-tRNA (Lys) + 5 L-Methionyl-tRNA (Met) + 13 L-Phenylalanyl-tRNA(Phe) + 12 L-Prolyl-tRNA(Pro) + 31 L-Seryl-tRNA(Ser) + 24 L-Threonyl-tRNA(Thr) + L-Tryptophanyl-tRNA(Trp) + 33 L-Valyl-tRNA(Val) + 37 L-Aspartyl-tRNA(Asp) + 27 L-Glutamyl-tRNA(Glu) => 1798 H+ + 1798 Phosphate + 899 ADP + 899 GDP + 10 tRNA(Tyr) + 35 tRNA(Ala) + 16 tRNA(Arg) + 29 tRNA(Asn) + 8 tRNA(Cys) + 9 tRNA(Gln) + 26 tRNA(Gly) + 9 tRNA(His) + 36 tRNA(Ile) + 51 tRNA(Leu) + 37 tRNA(Lys) + 5 tRNA(Met) + 13 tRNA(Phe) + 12 tRNA(Pro) + 31 tRNA(Ser) + 24 tRNA(Thr) + tRNA(Trp) + 33 tRNA(Val) + 37 tRNA(Asp) + 27 tRNA (Glu) + PAS_chr4_0665_peptide  (cytoplasm)

16137. r_PAS_chr4_0674_peptide_translation
   494 H2O + 247 ATP + 247 GTP + 2 L-Tyrosyl-tRNA(Tyr) + 6 L-Alanyl-tRNA(Ala) + 9 L-Arginyl-tRNA(Arg) + 4 L-Asparaginyl-tRNA(Asn) + 4 L-Glutaminyl-tRNA(Gln) + 7 Glycyl-tRNA(Gly) + 2 L-Histidyl-tRNA(His) + 11 L-Isoleucyl-tRNA(Ile) + 9 L-Leucyl-tRNA(Leu) + 8 L-Lysine-tRNA (Lys) + 3 L-Methionyl-tRNA (Met) + 6 L-Phenylalanyl-tRNA(Phe) + 6 L-Prolyl-tRNA(Pro) + 5 L-Seryl-tRNA(Ser) + 8 L-Threonyl-tRNA(Thr) + 10 L-Valyl-tRNA(Val) + 12 L-Aspartyl-tRNA(Asp) + 11 L-Glutamyl-tRNA(Glu) => 494 H+ + 494 Phosphate + 247 ADP + 247 GDP + 2 tRNA(Tyr) + 6 tRNA(Ala) + 9 tRNA(Arg) + 4 tRNA(Asn) + 4 tRNA(Gln) + 7 tRNA(Gly) + 2 tRNA(His) + 11 tRNA(Ile) + 9 tRNA(Leu) + 8 tRNA(Lys) + 3 tRNA(Met) + 6 tRNA(Phe) + 6 tRNA(Pro) + 5 tRNA(Ser) + 8 tRNA(Thr) + 10 tRNA(Val) + 12 tRNA(Asp) + 11 tRNA (Glu) + PAS_chr4_0674_peptide  (cytoplasm)

16138. r_PAS_chr4_0677_peptide_translation
   1890 H2O + 945 ATP + 945 GTP + 20 L-Tyrosyl-tRNA(Tyr) + 50 L-Alanyl-tRNA(Ala) + 16 L-Arginyl-tRNA(Arg) + 22 L-Asparaginyl-tRNA(Asn) + 4 L-Cysteinyl-tRNA(Cys) + 12 L-Glutaminyl-tRNA(Gln) + 32 Glycyl-tRNA(Gly) + 10 L-Histidyl-tRNA(His) + 29 L-Isoleucyl-tRNA(Ile) + 37 L-Leucyl-tRNA(Leu) + 35 L-Lysine-tRNA (Lys) + 9 L-Methionyl-tRNA (Met) + 23 L-Phenylalanyl-tRNA(Phe) + 27 L-Prolyl-tRNA(Pro) + 35 L-Seryl-tRNA(Ser) + 23 L-Threonyl-tRNA(Thr) + 6 L-Tryptophanyl-tRNA(Trp) + 24 L-Valyl-tRNA(Val) + 28 L-Aspartyl-tRNA(Asp) + 30 L-Glutamyl-tRNA(Glu) => 1890 H+ + 1890 Phosphate + 945 ADP + 945 GDP + 20 tRNA(Tyr) + 50 tRNA(Ala) + 16 tRNA(Arg) + 22 tRNA(Asn) + 4 tRNA(Cys) + 12 tRNA(Gln) + 32 tRNA(Gly) + 10 tRNA(His) + 29 tRNA(Ile) + 37 tRNA(Leu) + 35 tRNA(Lys) + 9 tRNA(Met) + 23 tRNA(Phe) + 27 tRNA(Pro) + 35 tRNA(Ser) + 23 tRNA(Thr) + 6 tRNA(Trp) + 24 tRNA(Val) + 28 tRNA(Asp) + 30 tRNA (Glu) + PAS_chr4_0677_peptide  (cytoplasm)

16139. r_PAS_chr4_0684_peptide_translation
   1310 H2O + 655 ATP + 655 GTP + 9 L-Tyrosyl-tRNA(Tyr) + 33 L-Alanyl-tRNA(Ala) + 14 L-Arginyl-tRNA(Arg) + 7 L-Asparaginyl-tRNA(Asn) + 4 L-Cysteinyl-tRNA(Cys) + 5 L-Glutaminyl-tRNA(Gln) + 30 Glycyl-tRNA(Gly) + 9 L-Histidyl-tRNA(His) + 21 L-Isoleucyl-tRNA(Ile) + 29 L-Leucyl-tRNA(Leu) + 20 L-Lysine-tRNA (Lys) + 6 L-Methionyl-tRNA (Met) + 9 L-Phenylalanyl-tRNA(Phe) + 20 L-Prolyl-tRNA(Pro) + 18 L-Seryl-tRNA(Ser) + 20 L-Threonyl-tRNA(Thr) + 4 L-Tryptophanyl-tRNA(Trp) + 25 L-Valyl-tRNA(Val) + 21 L-Aspartyl-tRNA(Asp) + 23 L-Glutamyl-tRNA(Glu) => 1310 H+ + 1310 Phosphate + 655 ADP + 655 GDP + 9 tRNA(Tyr) + 33 tRNA(Ala) + 14 tRNA(Arg) + 7 tRNA(Asn) + 4 tRNA(Cys) + 5 tRNA(Gln) + 30 tRNA(Gly) + 9 tRNA(His) + 21 tRNA(Ile) + 29 tRNA(Leu) + 20 tRNA(Lys) + 6 tRNA(Met) + 9 tRNA(Phe) + 20 tRNA(Pro) + 18 tRNA(Ser) + 20 tRNA(Thr) + 4 tRNA(Trp) + 25 tRNA(Val) + 21 tRNA(Asp) + 23 tRNA (Glu) + PAS_chr4_0684_peptide  (cytoplasm)

16140. r_PAS_chr4_0688_peptide_translation
   1294 H2O + 647 ATP + 647 GTP + 11 L-Tyrosyl-tRNA(Tyr) + 28 L-Alanyl-tRNA(Ala) + 19 L-Arginyl-tRNA(Arg) + 10 L-Asparaginyl-tRNA(Asn) + 3 L-Cysteinyl-tRNA(Cys) + 15 L-Glutaminyl-tRNA(Gln) + 28 Glycyl-tRNA(Gly) + 4 L-Histidyl-tRNA(His) + 20 L-Isoleucyl-tRNA(Ile) + 34 L-Leucyl-tRNA(Leu) + 22 L-Lysine-tRNA (Lys) + 11 L-Methionyl-tRNA (Met) + 8 L-Phenylalanyl-tRNA(Phe) + 16 L-Prolyl-tRNA(Pro) + 15 L-Seryl-tRNA(Ser) + 24 L-Threonyl-tRNA(Thr) + L-Tryptophanyl-tRNA(Trp) + 26 L-Valyl-tRNA(Val) + 9 L-Aspartyl-tRNA(Asp) + 19 L-Glutamyl-tRNA(Glu) => 1294 H+ + 1294 Phosphate + 647 ADP + 647 GDP + 11 tRNA(Tyr) + 28 tRNA(Ala) + 19 tRNA(Arg) + 10 tRNA(Asn) + 3 tRNA(Cys) + 15 tRNA(Gln) + 28 tRNA(Gly) + 4 tRNA(His) + 20 tRNA(Ile) + 34 tRNA(Leu) + 22 tRNA(Lys) + 11 tRNA(Met) + 8 tRNA(Phe) + 16 tRNA(Pro) + 15 tRNA(Ser) + 24 tRNA(Thr) + tRNA(Trp) + 26 tRNA(Val) + 9 tRNA(Asp) + 19 tRNA (Glu) + PAS_chr4_0688_peptide  (cytoplasm)

16141. r_PAS_chr4_0691_peptide_translation
   2190 H2O + 1095 ATP + 1095 GTP + 21 L-Tyrosyl-tRNA(Tyr) + 17 L-Alanyl-tRNA(Ala) + 19 L-Arginyl-tRNA(Arg) + 32 L-Asparaginyl-tRNA(Asn) + 4 L-Cysteinyl-tRNA(Cys) + 26 L-Glutaminyl-tRNA(Gln) + 28 Glycyl-tRNA(Gly) + 17 L-Histidyl-tRNA(His) + 37 L-Isoleucyl-tRNA(Ile) + 46 L-Leucyl-tRNA(Leu) + 40 L-Lysine-tRNA (Lys) + 13 L-Methionyl-tRNA (Met) + 33 L-Phenylalanyl-tRNA(Phe) + 30 L-Prolyl-tRNA(Pro) + 54 L-Seryl-tRNA(Ser) + 30 L-Threonyl-tRNA(Thr) + 7 L-Tryptophanyl-tRNA(Trp) + 24 L-Valyl-tRNA(Val) + 38 L-Aspartyl-tRNA(Asp) + 31 L-Glutamyl-tRNA(Glu) => 2190 H+ + 2190 Phosphate + 1095 ADP + 1095 GDP + 21 tRNA(Tyr) + 17 tRNA(Ala) + 19 tRNA(Arg) + 32 tRNA(Asn) + 4 tRNA(Cys) + 26 tRNA(Gln) + 28 tRNA(Gly) + 17 tRNA(His) + 37 tRNA(Ile) + 46 tRNA(Leu) + 40 tRNA(Lys) + 13 tRNA(Met) + 33 tRNA(Phe) + 30 tRNA(Pro) + 54 tRNA(Ser) + 30 tRNA(Thr) + 7 tRNA(Trp) + 24 tRNA(Val) + 38 tRNA(Asp) + 31 tRNA (Glu) + PAS_chr4_0691_peptide  (cytoplasm)

16142. r_PAS_chr4_0692_peptide_translation
   1686 H2O + 843 ATP + 843 GTP + 15 L-Tyrosyl-tRNA(Tyr) + 23 L-Alanyl-tRNA(Ala) + 19 L-Arginyl-tRNA(Arg) + 18 L-Asparaginyl-tRNA(Asn) + 6 L-Cysteinyl-tRNA(Cys) + 15 L-Glutaminyl-tRNA(Gln) + 35 Glycyl-tRNA(Gly) + 12 L-Histidyl-tRNA(His) + 34 L-Isoleucyl-tRNA(Ile) + 37 L-Leucyl-tRNA(Leu) + 24 L-Lysine-tRNA (Lys) + 5 L-Methionyl-tRNA (Met) + 20 L-Phenylalanyl-tRNA(Phe) + 15 L-Prolyl-tRNA(Pro) + 30 L-Seryl-tRNA(Ser) + 20 L-Threonyl-tRNA(Thr) + 16 L-Tryptophanyl-tRNA(Trp) + 23 L-Valyl-tRNA(Val) + 25 L-Aspartyl-tRNA(Asp) + 29 L-Glutamyl-tRNA(Glu) => 1686 H+ + 1686 Phosphate + 843 ADP + 843 GDP + 15 tRNA(Tyr) + 23 tRNA(Ala) + 19 tRNA(Arg) + 18 tRNA(Asn) + 6 tRNA(Cys) + 15 tRNA(Gln) + 35 tRNA(Gly) + 12 tRNA(His) + 34 tRNA(Ile) + 37 tRNA(Leu) + 24 tRNA(Lys) + 5 tRNA(Met) + 20 tRNA(Phe) + 15 tRNA(Pro) + 30 tRNA(Ser) + 20 tRNA(Thr) + 16 tRNA(Trp) + 23 tRNA(Val) + 25 tRNA(Asp) + 29 tRNA (Glu) + PAS_chr4_0692_peptide  (cytoplasm)

16143. r_PAS_chr4_0697_peptide_translation
   1274 H2O + 637 ATP + 637 GTP + 12 L-Tyrosyl-tRNA(Tyr) + 16 L-Alanyl-tRNA(Ala) + 7 L-Arginyl-tRNA(Arg) + 20 L-Asparaginyl-tRNA(Asn) + 3 L-Cysteinyl-tRNA(Cys) + 14 L-Glutaminyl-tRNA(Gln) + 18 Glycyl-tRNA(Gly) + 9 L-Histidyl-tRNA(His) + 28 L-Isoleucyl-tRNA(Ile) + 32 L-Leucyl-tRNA(Leu) + 26 L-Lysine-tRNA (Lys) + 6 L-Methionyl-tRNA (Met) + 12 L-Phenylalanyl-tRNA(Phe) + 8 L-Prolyl-tRNA(Pro) + 24 L-Seryl-tRNA(Ser) + 16 L-Threonyl-tRNA(Thr) + 4 L-Tryptophanyl-tRNA(Trp) + 17 L-Valyl-tRNA(Val) + 20 L-Aspartyl-tRNA(Asp) + 26 L-Glutamyl-tRNA(Glu) => 1274 H+ + 1274 Phosphate + 637 ADP + 637 GDP + 12 tRNA(Tyr) + 16 tRNA(Ala) + 7 tRNA(Arg) + 20 tRNA(Asn) + 3 tRNA(Cys) + 14 tRNA(Gln) + 18 tRNA(Gly) + 9 tRNA(His) + 28 tRNA(Ile) + 32 tRNA(Leu) + 26 tRNA(Lys) + 6 tRNA(Met) + 12 tRNA(Phe) + 8 tRNA(Pro) + 24 tRNA(Ser) + 16 tRNA(Thr) + 4 tRNA(Trp) + 17 tRNA(Val) + 20 tRNA(Asp) + 26 tRNA (Glu) + PAS_chr4_0697_peptide  (cytoplasm)

16144. r_PAS_chr4_0700_peptide_translation
   3454 H2O + 1727 ATP + 1727 GTP + 23 L-Tyrosyl-tRNA(Tyr) + 27 L-Alanyl-tRNA(Ala) + 33 L-Arginyl-tRNA(Arg) + 73 L-Asparaginyl-tRNA(Asn) + 12 L-Cysteinyl-tRNA(Cys) + 33 L-Glutaminyl-tRNA(Gln) + 31 Glycyl-tRNA(Gly) + 19 L-Histidyl-tRNA(His) + 67 L-Isoleucyl-tRNA(Ile) + 90 L-Leucyl-tRNA(Leu) + 70 L-Lysine-tRNA (Lys) + 13 L-Methionyl-tRNA (Met) + 46 L-Phenylalanyl-tRNA(Phe) + 36 L-Prolyl-tRNA(Pro) + 91 L-Seryl-tRNA(Ser) + 56 L-Threonyl-tRNA(Thr) + 9 L-Tryptophanyl-tRNA(Trp) + 43 L-Valyl-tRNA(Val) + 41 L-Aspartyl-tRNA(Asp) + 50 L-Glutamyl-tRNA(Glu) => 3454 H+ + 3454 Phosphate + 1727 ADP + 1727 GDP + 23 tRNA(Tyr) + 27 tRNA(Ala) + 33 tRNA(Arg) + 73 tRNA(Asn) + 12 tRNA(Cys) + 33 tRNA(Gln) + 31 tRNA(Gly) + 19 tRNA(His) + 67 tRNA(Ile) + 90 tRNA(Leu) + 70 tRNA(Lys) + 13 tRNA(Met) + 46 tRNA(Phe) + 36 tRNA(Pro) + 91 tRNA(Ser) + 56 tRNA(Thr) + 9 tRNA(Trp) + 43 tRNA(Val) + 41 tRNA(Asp) + 50 tRNA (Glu) + PAS_chr4_0700_peptide  (cytoplasm)

16145. r_PAS_chr4_0703_peptide_translation
   2250 H2O + 1125 ATP + 1125 GTP + 25 L-Tyrosyl-tRNA(Tyr) + 42 L-Alanyl-tRNA(Ala) + 22 L-Arginyl-tRNA(Arg) + 22 L-Asparaginyl-tRNA(Asn) + 7 L-Cysteinyl-tRNA(Cys) + 13 L-Glutaminyl-tRNA(Gln) + 52 Glycyl-tRNA(Gly) + 8 L-Histidyl-tRNA(His) + 29 L-Isoleucyl-tRNA(Ile) + 49 L-Leucyl-tRNA(Leu) + 40 L-Lysine-tRNA (Lys) + 6 L-Methionyl-tRNA (Met) + 26 L-Phenylalanyl-tRNA(Phe) + 26 L-Prolyl-tRNA(Pro) + 40 L-Seryl-tRNA(Ser) + 35 L-Threonyl-tRNA(Thr) + 3 L-Tryptophanyl-tRNA(Trp) + 43 L-Valyl-tRNA(Val) + 36 L-Aspartyl-tRNA(Asp) + 38 L-Glutamyl-tRNA(Glu) => 2250 H+ + 2250 Phosphate + 1125 ADP + 1125 GDP + 25 tRNA(Tyr) + 42 tRNA(Ala) + 22 tRNA(Arg) + 22 tRNA(Asn) + 7 tRNA(Cys) + 13 tRNA(Gln) + 52 tRNA(Gly) + 8 tRNA(His) + 29 tRNA(Ile) + 49 tRNA(Leu) + 40 tRNA(Lys) + 6 tRNA(Met) + 26 tRNA(Phe) + 26 tRNA(Pro) + 40 tRNA(Ser) + 35 tRNA(Thr) + 3 tRNA(Trp) + 43 tRNA(Val) + 36 tRNA(Asp) + 38 tRNA (Glu) + PAS_chr4_0703_peptide  (cytoplasm)

16146. r_PAS_chr4_0705_peptide_translation
   1974 H2O + 987 ATP + 987 GTP + 20 L-Tyrosyl-tRNA(Tyr) + 21 L-Alanyl-tRNA(Ala) + 24 L-Arginyl-tRNA(Arg) + 31 L-Asparaginyl-tRNA(Asn) + 7 L-Cysteinyl-tRNA(Cys) + 20 L-Glutaminyl-tRNA(Gln) + 22 Glycyl-tRNA(Gly) + 8 L-Histidyl-tRNA(His) + 38 L-Isoleucyl-tRNA(Ile) + 52 L-Leucyl-tRNA(Leu) + 39 L-Lysine-tRNA (Lys) + 11 L-Methionyl-tRNA (Met) + 17 L-Phenylalanyl-tRNA(Phe) + 23 L-Prolyl-tRNA(Pro) + 36 L-Seryl-tRNA(Ser) + 28 L-Threonyl-tRNA(Thr) + 2 L-Tryptophanyl-tRNA(Trp) + 29 L-Valyl-tRNA(Val) + 35 L-Aspartyl-tRNA(Asp) + 30 L-Glutamyl-tRNA(Glu) => 1974 H+ + 1974 Phosphate + 987 ADP + 987 GDP + 20 tRNA(Tyr) + 21 tRNA(Ala) + 24 tRNA(Arg) + 31 tRNA(Asn) + 7 tRNA(Cys) + 20 tRNA(Gln) + 22 tRNA(Gly) + 8 tRNA(His) + 38 tRNA(Ile) + 52 tRNA(Leu) + 39 tRNA(Lys) + 11 tRNA(Met) + 17 tRNA(Phe) + 23 tRNA(Pro) + 36 tRNA(Ser) + 28 tRNA(Thr) + 2 tRNA(Trp) + 29 tRNA(Val) + 35 tRNA(Asp) + 30 tRNA (Glu) + PAS_chr4_0705_peptide  (cytoplasm)

16147. r_PAS_chr4_0709_peptide_translation
   4294 H2O + 2147 ATP + 2147 GTP + 49 L-Tyrosyl-tRNA(Tyr) + 56 L-Alanyl-tRNA(Ala) + 55 L-Arginyl-tRNA(Arg) + 45 L-Asparaginyl-tRNA(Asn) + 8 L-Cysteinyl-tRNA(Cys) + 28 L-Glutaminyl-tRNA(Gln) + 58 Glycyl-tRNA(Gly) + 18 L-Histidyl-tRNA(His) + 73 L-Isoleucyl-tRNA(Ile) + 97 L-Leucyl-tRNA(Leu) + 90 L-Lysine-tRNA (Lys) + 19 L-Methionyl-tRNA (Met) + 45 L-Phenylalanyl-tRNA(Phe) + 51 L-Prolyl-tRNA(Pro) + 59 L-Seryl-tRNA(Ser) + 62 L-Threonyl-tRNA(Thr) + 23 L-Tryptophanyl-tRNA(Trp) + 82 L-Valyl-tRNA(Val) + 76 L-Aspartyl-tRNA(Asp) + 79 L-Glutamyl-tRNA(Glu) => 4294 H+ + 4294 Phosphate + 2147 ADP + 2147 GDP + 49 tRNA(Tyr) + 56 tRNA(Ala) + 55 tRNA(Arg) + 45 tRNA(Asn) + 8 tRNA(Cys) + 28 tRNA(Gln) + 58 tRNA(Gly) + 18 tRNA(His) + 73 tRNA(Ile) + 97 tRNA(Leu) + 90 tRNA(Lys) + 19 tRNA(Met) + 45 tRNA(Phe) + 51 tRNA(Pro) + 59 tRNA(Ser) + 62 tRNA(Thr) + 23 tRNA(Trp) + 82 tRNA(Val) + 76 tRNA(Asp) + 79 tRNA (Glu) + PAS_chr4_0709_peptide  (cytoplasm)

16148. r_PAS_chr4_0712_peptide_translation
   1866 H2O + 933 ATP + 933 GTP + 24 L-Tyrosyl-tRNA(Tyr) + 31 L-Alanyl-tRNA(Ala) + 13 L-Arginyl-tRNA(Arg) + 18 L-Asparaginyl-tRNA(Asn) + 4 L-Cysteinyl-tRNA(Cys) + 18 L-Glutaminyl-tRNA(Gln) + 18 Glycyl-tRNA(Gly) + 9 L-Histidyl-tRNA(His) + 42 L-Isoleucyl-tRNA(Ile) + 72 L-Leucyl-tRNA(Leu) + 18 L-Lysine-tRNA (Lys) + 6 L-Methionyl-tRNA (Met) + 38 L-Phenylalanyl-tRNA(Phe) + 24 L-Prolyl-tRNA(Pro) + 36 L-Seryl-tRNA(Ser) + 21 L-Threonyl-tRNA(Thr) + 9 L-Tryptophanyl-tRNA(Trp) + 34 L-Valyl-tRNA(Val) + 19 L-Aspartyl-tRNA(Asp) + 12 L-Glutamyl-tRNA(Glu) => 1866 H+ + 1866 Phosphate + 933 ADP + 933 GDP + 24 tRNA(Tyr) + 31 tRNA(Ala) + 13 tRNA(Arg) + 18 tRNA(Asn) + 4 tRNA(Cys) + 18 tRNA(Gln) + 18 tRNA(Gly) + 9 tRNA(His) + 42 tRNA(Ile) + 72 tRNA(Leu) + 18 tRNA(Lys) + 6 tRNA(Met) + 38 tRNA(Phe) + 24 tRNA(Pro) + 36 tRNA(Ser) + 21 tRNA(Thr) + 9 tRNA(Trp) + 34 tRNA(Val) + 19 tRNA(Asp) + 12 tRNA (Glu) + PAS_chr4_0712_peptide  (cytoplasm)

16149. r_PAS_chr4_0730_peptide_translation
   942 H2O + 471 ATP + 471 GTP + 7 L-Tyrosyl-tRNA(Tyr) + 11 L-Alanyl-tRNA(Ala) + 7 L-Arginyl-tRNA(Arg) + 14 L-Asparaginyl-tRNA(Asn) + 5 L-Cysteinyl-tRNA(Cys) + 5 L-Glutaminyl-tRNA(Gln) + 20 Glycyl-tRNA(Gly) + 7 L-Histidyl-tRNA(His) + 16 L-Isoleucyl-tRNA(Ile) + 16 L-Leucyl-tRNA(Leu) + 12 L-Lysine-tRNA (Lys) + 5 L-Methionyl-tRNA (Met) + 16 L-Phenylalanyl-tRNA(Phe) + 11 L-Prolyl-tRNA(Pro) + 11 L-Seryl-tRNA(Ser) + 13 L-Threonyl-tRNA(Thr) + 3 L-Tryptophanyl-tRNA(Trp) + 20 L-Valyl-tRNA(Val) + 15 L-Aspartyl-tRNA(Asp) + 21 L-Glutamyl-tRNA(Glu) => 942 H+ + 942 Phosphate + 471 ADP + 471 GDP + 7 tRNA(Tyr) + 11 tRNA(Ala) + 7 tRNA(Arg) + 14 tRNA(Asn) + 5 tRNA(Cys) + 5 tRNA(Gln) + 20 tRNA(Gly) + 7 tRNA(His) + 16 tRNA(Ile) + 16 tRNA(Leu) + 12 tRNA(Lys) + 5 tRNA(Met) + 16 tRNA(Phe) + 11 tRNA(Pro) + 11 tRNA(Ser) + 13 tRNA(Thr) + 3 tRNA(Trp) + 20 tRNA(Val) + 15 tRNA(Asp) + 21 tRNA (Glu) + PAS_chr4_0730_peptide  (cytoplasm)

16150. r_PAS_chr4_0731_peptide_translation
   1758 H2O + 879 ATP + 879 GTP + 9 L-Tyrosyl-tRNA(Tyr) + 25 L-Alanyl-tRNA(Ala) + 20 L-Arginyl-tRNA(Arg) + 9 L-Asparaginyl-tRNA(Asn) + 4 L-Cysteinyl-tRNA(Cys) + 16 L-Glutaminyl-tRNA(Gln) + 32 Glycyl-tRNA(Gly) + 8 L-Histidyl-tRNA(His) + 33 L-Isoleucyl-tRNA(Ile) + 45 L-Leucyl-tRNA(Leu) + 44 L-Lysine-tRNA (Lys) + 12 L-Methionyl-tRNA (Met) + 9 L-Phenylalanyl-tRNA(Phe) + 26 L-Prolyl-tRNA(Pro) + 28 L-Seryl-tRNA(Ser) + 23 L-Threonyl-tRNA(Thr) + 24 L-Valyl-tRNA(Val) + 31 L-Aspartyl-tRNA(Asp) + 41 L-Glutamyl-tRNA(Glu) => 1758 H+ + 1758 Phosphate + 879 ADP + 879 GDP + 9 tRNA(Tyr) + 25 tRNA(Ala) + 20 tRNA(Arg) + 9 tRNA(Asn) + 4 tRNA(Cys) + 16 tRNA(Gln) + 32 tRNA(Gly) + 8 tRNA(His) + 33 tRNA(Ile) + 45 tRNA(Leu) + 44 tRNA(Lys) + 12 tRNA(Met) + 9 tRNA(Phe) + 26 tRNA(Pro) + 28 tRNA(Ser) + 23 tRNA(Thr) + 24 tRNA(Val) + 31 tRNA(Asp) + 41 tRNA (Glu) + PAS_chr4_0731_peptide  (cytoplasm)

16151. r_PAS_chr4_0732_peptide_translation
   4654 H2O + 2327 ATP + 2327 GTP + 25 L-Tyrosyl-tRNA(Tyr) + 89 L-Alanyl-tRNA(Ala) + 53 L-Arginyl-tRNA(Arg) + 34 L-Asparaginyl-tRNA(Asn) + 20 L-Cysteinyl-tRNA(Cys) + 33 L-Glutaminyl-tRNA(Gln) + 76 Glycyl-tRNA(Gly) + 21 L-Histidyl-tRNA(His) + 97 L-Isoleucyl-tRNA(Ile) + 117 L-Leucyl-tRNA(Leu) + 64 L-Lysine-tRNA (Lys) + 23 L-Methionyl-tRNA (Met) + 47 L-Phenylalanyl-tRNA(Phe) + 47 L-Prolyl-tRNA(Pro) + 96 L-Seryl-tRNA(Ser) + 74 L-Threonyl-tRNA(Thr) + 17 L-Tryptophanyl-tRNA(Trp) + 100 L-Valyl-tRNA(Val) + 57 L-Aspartyl-tRNA(Asp) + 73 L-Glutamyl-tRNA(Glu) => 4654 H+ + 4654 Phosphate + 2327 ADP + 2327 GDP + 25 tRNA(Tyr) + 89 tRNA(Ala) + 53 tRNA(Arg) + 34 tRNA(Asn) + 20 tRNA(Cys) + 33 tRNA(Gln) + 76 tRNA(Gly) + 21 tRNA(His) + 97 tRNA(Ile) + 117 tRNA(Leu) + 64 tRNA(Lys) + 23 tRNA(Met) + 47 tRNA(Phe) + 47 tRNA(Pro) + 96 tRNA(Ser) + 74 tRNA(Thr) + 17 tRNA(Trp) + 100 tRNA(Val) + 57 tRNA(Asp) + 73 tRNA (Glu) + PAS_chr4_0732_peptide  (cytoplasm)

16152. r_PAS_chr4_0733_peptide_translation
   2554 H2O + 1277 ATP + 1277 GTP + 19 L-Tyrosyl-tRNA(Tyr) + 57 L-Alanyl-tRNA(Ala) + 38 L-Arginyl-tRNA(Arg) + 20 L-Asparaginyl-tRNA(Asn) + 14 L-Cysteinyl-tRNA(Cys) + 19 L-Glutaminyl-tRNA(Gln) + 60 Glycyl-tRNA(Gly) + 29 L-Histidyl-tRNA(His) + 34 L-Isoleucyl-tRNA(Ile) + 48 L-Leucyl-tRNA(Leu) + 29 L-Lysine-tRNA (Lys) + 19 L-Methionyl-tRNA (Met) + 23 L-Phenylalanyl-tRNA(Phe) + 21 L-Prolyl-tRNA(Pro) + 39 L-Seryl-tRNA(Ser) + 43 L-Threonyl-tRNA(Thr) + 8 L-Tryptophanyl-tRNA(Trp) + 37 L-Valyl-tRNA(Val) + 41 L-Aspartyl-tRNA(Asp) + 40 L-Glutamyl-tRNA(Glu) => 2554 H+ + 2554 Phosphate + 1277 ADP + 1277 GDP + 19 tRNA(Tyr) + 57 tRNA(Ala) + 38 tRNA(Arg) + 20 tRNA(Asn) + 14 tRNA(Cys) + 19 tRNA(Gln) + 60 tRNA(Gly) + 29 tRNA(His) + 34 tRNA(Ile) + 48 tRNA(Leu) + 29 tRNA(Lys) + 19 tRNA(Met) + 23 tRNA(Phe) + 21 tRNA(Pro) + 39 tRNA(Ser) + 43 tRNA(Thr) + 8 tRNA(Trp) + 37 tRNA(Val) + 41 tRNA(Asp) + 40 tRNA (Glu) + PAS_chr4_0733_peptide  (cytoplasm)

16153. r_PAS_chr4_0735_peptide_translation
   806 H2O + 403 ATP + 403 GTP + 5 L-Tyrosyl-tRNA(Tyr) + 7 L-Alanyl-tRNA(Ala) + 3 L-Arginyl-tRNA(Arg) + 8 L-Asparaginyl-tRNA(Asn) + 2 L-Cysteinyl-tRNA(Cys) + 3 L-Glutaminyl-tRNA(Gln) + 12 Glycyl-tRNA(Gly) + 2 L-Histidyl-tRNA(His) + 20 L-Isoleucyl-tRNA(Ile) + 15 L-Leucyl-tRNA(Leu) + 17 L-Lysine-tRNA (Lys) + 5 L-Methionyl-tRNA (Met) + 12 L-Phenylalanyl-tRNA(Phe) + 13 L-Prolyl-tRNA(Pro) + 11 L-Seryl-tRNA(Ser) + 10 L-Threonyl-tRNA(Thr) + 7 L-Tryptophanyl-tRNA(Trp) + 15 L-Valyl-tRNA(Val) + 14 L-Aspartyl-tRNA(Asp) + 20 L-Glutamyl-tRNA(Glu) => 806 H+ + 806 Phosphate + 403 ADP + 403 GDP + 5 tRNA(Tyr) + 7 tRNA(Ala) + 3 tRNA(Arg) + 8 tRNA(Asn) + 2 tRNA(Cys) + 3 tRNA(Gln) + 12 tRNA(Gly) + 2 tRNA(His) + 20 tRNA(Ile) + 15 tRNA(Leu) + 17 tRNA(Lys) + 5 tRNA(Met) + 12 tRNA(Phe) + 13 tRNA(Pro) + 11 tRNA(Ser) + 10 tRNA(Thr) + 7 tRNA(Trp) + 15 tRNA(Val) + 14 tRNA(Asp) + 20 tRNA (Glu) + PAS_chr4_0735_peptide  (cytoplasm)

16154. r_PAS_chr4_0736_peptide_translation
   1770 H2O + 885 ATP + 885 GTP + 10 L-Tyrosyl-tRNA(Tyr) + 28 L-Alanyl-tRNA(Ala) + 32 L-Arginyl-tRNA(Arg) + 14 L-Asparaginyl-tRNA(Asn) + 7 L-Cysteinyl-tRNA(Cys) + 16 L-Glutaminyl-tRNA(Gln) + 33 Glycyl-tRNA(Gly) + L-Histidyl-tRNA(His) + 32 L-Isoleucyl-tRNA(Ile) + 31 L-Leucyl-tRNA(Leu) + 34 L-Lysine-tRNA (Lys) + 15 L-Methionyl-tRNA (Met) + 14 L-Phenylalanyl-tRNA(Phe) + 25 L-Prolyl-tRNA(Pro) + 21 L-Seryl-tRNA(Ser) + 26 L-Threonyl-tRNA(Thr) + 3 L-Tryptophanyl-tRNA(Trp) + 30 L-Valyl-tRNA(Val) + 28 L-Aspartyl-tRNA(Asp) + 42 L-Glutamyl-tRNA(Glu) => 1770 H+ + 1770 Phosphate + 885 ADP + 885 GDP + 10 tRNA(Tyr) + 28 tRNA(Ala) + 32 tRNA(Arg) + 14 tRNA(Asn) + 7 tRNA(Cys) + 16 tRNA(Gln) + 33 tRNA(Gly) + tRNA(His) + 32 tRNA(Ile) + 31 tRNA(Leu) + 34 tRNA(Lys) + 15 tRNA(Met) + 14 tRNA(Phe) + 25 tRNA(Pro) + 21 tRNA(Ser) + 26 tRNA(Thr) + 3 tRNA(Trp) + 30 tRNA(Val) + 28 tRNA(Asp) + 42 tRNA (Glu) + PAS_chr4_0736_peptide  (cytoplasm)

16155. r_PAS_chr4_0737_peptide_translation
   1214 H2O + 607 ATP + 607 GTP + 9 L-Tyrosyl-tRNA(Tyr) + 20 L-Alanyl-tRNA(Ala) + 5 L-Arginyl-tRNA(Arg) + 16 L-Asparaginyl-tRNA(Asn) + L-Cysteinyl-tRNA(Cys) + 10 L-Glutaminyl-tRNA(Gln) + 20 Glycyl-tRNA(Gly) + 7 L-Histidyl-tRNA(His) + 16 L-Isoleucyl-tRNA(Ile) + 28 L-Leucyl-tRNA(Leu) + 33 L-Lysine-tRNA (Lys) + 4 L-Methionyl-tRNA (Met) + 19 L-Phenylalanyl-tRNA(Phe) + 21 L-Prolyl-tRNA(Pro) + 20 L-Seryl-tRNA(Ser) + 17 L-Threonyl-tRNA(Thr) + 3 L-Tryptophanyl-tRNA(Trp) + 20 L-Valyl-tRNA(Val) + 17 L-Aspartyl-tRNA(Asp) + 17 L-Glutamyl-tRNA(Glu) => 1214 H+ + 1214 Phosphate + 607 ADP + 607 GDP + 9 tRNA(Tyr) + 20 tRNA(Ala) + 5 tRNA(Arg) + 16 tRNA(Asn) + tRNA(Cys) + 10 tRNA(Gln) + 20 tRNA(Gly) + 7 tRNA(His) + 16 tRNA(Ile) + 28 tRNA(Leu) + 33 tRNA(Lys) + 4 tRNA(Met) + 19 tRNA(Phe) + 21 tRNA(Pro) + 20 tRNA(Ser) + 17 tRNA(Thr) + 3 tRNA(Trp) + 20 tRNA(Val) + 17 tRNA(Asp) + 17 tRNA (Glu) + PAS_chr4_0737_peptide  (cytoplasm)

16156. r_PAS_chr4_0743_peptide_translation
   1666 H2O + 833 ATP + 833 GTP + 22 L-Tyrosyl-tRNA(Tyr) + 26 L-Alanyl-tRNA(Ala) + 12 L-Arginyl-tRNA(Arg) + 12 L-Asparaginyl-tRNA(Asn) + 7 L-Cysteinyl-tRNA(Cys) + 9 L-Glutaminyl-tRNA(Gln) + 24 Glycyl-tRNA(Gly) + 22 L-Histidyl-tRNA(His) + 26 L-Isoleucyl-tRNA(Ile) + 27 L-Leucyl-tRNA(Leu) + 24 L-Lysine-tRNA (Lys) + 10 L-Methionyl-tRNA (Met) + 30 L-Phenylalanyl-tRNA(Phe) + 16 L-Prolyl-tRNA(Pro) + 32 L-Seryl-tRNA(Ser) + 29 L-Threonyl-tRNA(Thr) + 15 L-Tryptophanyl-tRNA(Trp) + 37 L-Valyl-tRNA(Val) + 18 L-Aspartyl-tRNA(Asp) + 18 L-Glutamyl-tRNA(Glu) => 1666 H+ + 1666 Phosphate + 833 ADP + 833 GDP + 22 tRNA(Tyr) + 26 tRNA(Ala) + 12 tRNA(Arg) + 12 tRNA(Asn) + 7 tRNA(Cys) + 9 tRNA(Gln) + 24 tRNA(Gly) + 22 tRNA(His) + 26 tRNA(Ile) + 27 tRNA(Leu) + 24 tRNA(Lys) + 10 tRNA(Met) + 30 tRNA(Phe) + 16 tRNA(Pro) + 32 tRNA(Ser) + 29 tRNA(Thr) + 15 tRNA(Trp) + 37 tRNA(Val) + 18 tRNA(Asp) + 18 tRNA (Glu) + PAS_chr4_0743_peptide  (cytoplasm)

16157. r_PAS_chr4_0744_peptide_translation
   786 H2O + 393 ATP + 393 GTP + 4 L-Tyrosyl-tRNA(Tyr) + 8 L-Alanyl-tRNA(Ala) + 12 L-Arginyl-tRNA(Arg) + 10 L-Asparaginyl-tRNA(Asn) + 5 L-Glutaminyl-tRNA(Gln) + 12 Glycyl-tRNA(Gly) + 4 L-Histidyl-tRNA(His) + 13 L-Isoleucyl-tRNA(Ile) + 16 L-Leucyl-tRNA(Leu) + 17 L-Lysine-tRNA (Lys) + 11 L-Methionyl-tRNA (Met) + 12 L-Phenylalanyl-tRNA(Phe) + 10 L-Prolyl-tRNA(Pro) + 13 L-Seryl-tRNA(Ser) + 13 L-Threonyl-tRNA(Thr) + 3 L-Tryptophanyl-tRNA(Trp) + 15 L-Valyl-tRNA(Val) + 11 L-Aspartyl-tRNA(Asp) + 7 L-Glutamyl-tRNA(Glu) => 786 H+ + 786 Phosphate + 393 ADP + 393 GDP + 4 tRNA(Tyr) + 8 tRNA(Ala) + 12 tRNA(Arg) + 10 tRNA(Asn) + 5 tRNA(Gln) + 12 tRNA(Gly) + 4 tRNA(His) + 13 tRNA(Ile) + 16 tRNA(Leu) + 17 tRNA(Lys) + 11 tRNA(Met) + 12 tRNA(Phe) + 10 tRNA(Pro) + 13 tRNA(Ser) + 13 tRNA(Thr) + 3 tRNA(Trp) + 15 tRNA(Val) + 11 tRNA(Asp) + 7 tRNA (Glu) + PAS_chr4_0744_peptide  (cytoplasm)

16158. r_PAS_chr4_0777_peptide_translation
   3014 H2O + 1507 ATP + 1507 GTP + 43 L-Tyrosyl-tRNA(Tyr) + 46 L-Alanyl-tRNA(Ala) + 28 L-Arginyl-tRNA(Arg) + 33 L-Asparaginyl-tRNA(Asn) + 11 L-Cysteinyl-tRNA(Cys) + 28 L-Glutaminyl-tRNA(Gln) + 43 Glycyl-tRNA(Gly) + 23 L-Histidyl-tRNA(His) + 36 L-Isoleucyl-tRNA(Ile) + 81 L-Leucyl-tRNA(Leu) + 44 L-Lysine-tRNA (Lys) + 19 L-Methionyl-tRNA (Met) + 47 L-Phenylalanyl-tRNA(Phe) + 27 L-Prolyl-tRNA(Pro) + 65 L-Seryl-tRNA(Ser) + 42 L-Threonyl-tRNA(Thr) + 25 L-Tryptophanyl-tRNA(Trp) + 56 L-Valyl-tRNA(Val) + 31 L-Aspartyl-tRNA(Asp) + 25 L-Glutamyl-tRNA(Glu) => 3014 H+ + 3014 Phosphate + 1507 ADP + 1507 GDP + 43 tRNA(Tyr) + 46 tRNA(Ala) + 28 tRNA(Arg) + 33 tRNA(Asn) + 11 tRNA(Cys) + 28 tRNA(Gln) + 43 tRNA(Gly) + 23 tRNA(His) + 36 tRNA(Ile) + 81 tRNA(Leu) + 44 tRNA(Lys) + 19 tRNA(Met) + 47 tRNA(Phe) + 27 tRNA(Pro) + 65 tRNA(Ser) + 42 tRNA(Thr) + 25 tRNA(Trp) + 56 tRNA(Val) + 31 tRNA(Asp) + 25 tRNA (Glu) + PAS_chr4_0777_peptide  (cytoplasm)

16159. r_PAS_chr4_0780_peptide_translation
   1114 H2O + 557 ATP + 557 GTP + 17 L-Tyrosyl-tRNA(Tyr) + 16 L-Alanyl-tRNA(Ala) + 12 L-Arginyl-tRNA(Arg) + 17 L-Asparaginyl-tRNA(Asn) + 6 L-Glutaminyl-tRNA(Gln) + 10 Glycyl-tRNA(Gly) + 7 L-Histidyl-tRNA(His) + 17 L-Isoleucyl-tRNA(Ile) + 30 L-Leucyl-tRNA(Leu) + 21 L-Lysine-tRNA (Lys) + 6 L-Methionyl-tRNA (Met) + 18 L-Phenylalanyl-tRNA(Phe) + 13 L-Prolyl-tRNA(Pro) + 23 L-Seryl-tRNA(Ser) + 14 L-Threonyl-tRNA(Thr) + 7 L-Tryptophanyl-tRNA(Trp) + 20 L-Valyl-tRNA(Val) + 13 L-Aspartyl-tRNA(Asp) + 11 L-Glutamyl-tRNA(Glu) => 1114 H+ + 1114 Phosphate + 557 ADP + 557 GDP + 17 tRNA(Tyr) + 16 tRNA(Ala) + 12 tRNA(Arg) + 17 tRNA(Asn) + 6 tRNA(Gln) + 10 tRNA(Gly) + 7 tRNA(His) + 17 tRNA(Ile) + 30 tRNA(Leu) + 21 tRNA(Lys) + 6 tRNA(Met) + 18 tRNA(Phe) + 13 tRNA(Pro) + 23 tRNA(Ser) + 14 tRNA(Thr) + 7 tRNA(Trp) + 20 tRNA(Val) + 13 tRNA(Asp) + 11 tRNA (Glu) + PAS_chr4_0780_peptide  (cytoplasm)

16160. r_PAS_chr4_0783_peptide_translation
   2490 H2O + 1245 ATP + 1245 GTP + 21 L-Tyrosyl-tRNA(Tyr) + 57 L-Alanyl-tRNA(Ala) + 25 L-Arginyl-tRNA(Arg) + 25 L-Asparaginyl-tRNA(Asn) + 11 L-Cysteinyl-tRNA(Cys) + 19 L-Glutaminyl-tRNA(Gln) + 47 Glycyl-tRNA(Gly) + 12 L-Histidyl-tRNA(His) + 35 L-Isoleucyl-tRNA(Ile) + 55 L-Leucyl-tRNA(Leu) + 38 L-Lysine-tRNA (Lys) + 12 L-Methionyl-tRNA (Met) + 18 L-Phenylalanyl-tRNA(Phe) + 20 L-Prolyl-tRNA(Pro) + 50 L-Seryl-tRNA(Ser) + 43 L-Threonyl-tRNA(Thr) + 13 L-Tryptophanyl-tRNA(Trp) + 40 L-Valyl-tRNA(Val) + 42 L-Aspartyl-tRNA(Asp) + 39 L-Glutamyl-tRNA(Glu) => 2490 H+ + 2490 Phosphate + 1245 ADP + 1245 GDP + 21 tRNA(Tyr) + 57 tRNA(Ala) + 25 tRNA(Arg) + 25 tRNA(Asn) + 11 tRNA(Cys) + 19 tRNA(Gln) + 47 tRNA(Gly) + 12 tRNA(His) + 35 tRNA(Ile) + 55 tRNA(Leu) + 38 tRNA(Lys) + 12 tRNA(Met) + 18 tRNA(Phe) + 20 tRNA(Pro) + 50 tRNA(Ser) + 43 tRNA(Thr) + 13 tRNA(Trp) + 40 tRNA(Val) + 42 tRNA(Asp) + 39 tRNA (Glu) + PAS_chr4_0783_peptide  (cytoplasm)

16161. r_PAS_chr4_0784_peptide_translation
   1310 H2O + 655 ATP + 655 GTP + 17 L-Tyrosyl-tRNA(Tyr) + 30 L-Alanyl-tRNA(Ala) + 8 L-Arginyl-tRNA(Arg) + 11 L-Asparaginyl-tRNA(Asn) + 3 L-Cysteinyl-tRNA(Cys) + 11 L-Glutaminyl-tRNA(Gln) + 38 Glycyl-tRNA(Gly) + 6 L-Histidyl-tRNA(His) + 20 L-Isoleucyl-tRNA(Ile) + 23 L-Leucyl-tRNA(Leu) + 11 L-Lysine-tRNA (Lys) + 6 L-Methionyl-tRNA (Met) + 31 L-Phenylalanyl-tRNA(Phe) + 17 L-Prolyl-tRNA(Pro) + 25 L-Seryl-tRNA(Ser) + 21 L-Threonyl-tRNA(Thr) + 5 L-Tryptophanyl-tRNA(Trp) + 23 L-Valyl-tRNA(Val) + 7 L-Aspartyl-tRNA(Asp) + 14 L-Glutamyl-tRNA(Glu) => 1310 H+ + 1310 Phosphate + 655 ADP + 655 GDP + 17 tRNA(Tyr) + 30 tRNA(Ala) + 8 tRNA(Arg) + 11 tRNA(Asn) + 3 tRNA(Cys) + 11 tRNA(Gln) + 38 tRNA(Gly) + 6 tRNA(His) + 20 tRNA(Ile) + 23 tRNA(Leu) + 11 tRNA(Lys) + 6 tRNA(Met) + 31 tRNA(Phe) + 17 tRNA(Pro) + 25 tRNA(Ser) + 21 tRNA(Thr) + 5 tRNA(Trp) + 23 tRNA(Val) + 7 tRNA(Asp) + 14 tRNA (Glu) + PAS_chr4_0784_peptide  (cytoplasm)

16162. r_PAS_chr4_0785_peptide_translation
   1490 H2O + 745 ATP + 745 GTP + 19 L-Tyrosyl-tRNA(Tyr) + 30 L-Alanyl-tRNA(Ala) + 21 L-Arginyl-tRNA(Arg) + 16 L-Asparaginyl-tRNA(Asn) + 7 L-Cysteinyl-tRNA(Cys) + 12 L-Glutaminyl-tRNA(Gln) + 35 Glycyl-tRNA(Gly) + 11 L-Histidyl-tRNA(His) + 25 L-Isoleucyl-tRNA(Ile) + 20 L-Leucyl-tRNA(Leu) + 21 L-Lysine-tRNA (Lys) + 11 L-Methionyl-tRNA (Met) + 10 L-Phenylalanyl-tRNA(Phe) + 19 L-Prolyl-tRNA(Pro) + 27 L-Seryl-tRNA(Ser) + 14 L-Threonyl-tRNA(Thr) + 8 L-Tryptophanyl-tRNA(Trp) + 19 L-Valyl-tRNA(Val) + 23 L-Aspartyl-tRNA(Asp) + 24 L-Glutamyl-tRNA(Glu) => 1490 H+ + 1490 Phosphate + 745 ADP + 745 GDP + 19 tRNA(Tyr) + 30 tRNA(Ala) + 21 tRNA(Arg) + 16 tRNA(Asn) + 7 tRNA(Cys) + 12 tRNA(Gln) + 35 tRNA(Gly) + 11 tRNA(His) + 25 tRNA(Ile) + 20 tRNA(Leu) + 21 tRNA(Lys) + 11 tRNA(Met) + 10 tRNA(Phe) + 19 tRNA(Pro) + 27 tRNA(Ser) + 14 tRNA(Thr) + 8 tRNA(Trp) + 19 tRNA(Val) + 23 tRNA(Asp) + 24 tRNA (Glu) + PAS_chr4_0785_peptide  (cytoplasm)

16163. r_PAS_chr4_0786_peptide_translation
   622 H2O + 311 ATP + 311 GTP + L-Tyrosyl-tRNA(Tyr) + 13 L-Alanyl-tRNA(Ala) + 5 L-Arginyl-tRNA(Arg) + 8 L-Asparaginyl-tRNA(Asn) + 2 L-Cysteinyl-tRNA(Cys) + 3 L-Glutaminyl-tRNA(Gln) + 25 Glycyl-tRNA(Gly) + 7 L-Histidyl-tRNA(His) + 8 L-Isoleucyl-tRNA(Ile) + 7 L-Leucyl-tRNA(Leu) + 8 L-Lysine-tRNA (Lys) + 2 L-Methionyl-tRNA (Met) + 5 L-Phenylalanyl-tRNA(Phe) + 6 L-Prolyl-tRNA(Pro) + 9 L-Seryl-tRNA(Ser) + 15 L-Threonyl-tRNA(Thr) + 14 L-Valyl-tRNA(Val) + 11 L-Aspartyl-tRNA(Asp) + 6 L-Glutamyl-tRNA(Glu) => 622 H+ + 622 Phosphate + 311 ADP + 311 GDP + tRNA(Tyr) + 13 tRNA(Ala) + 5 tRNA(Arg) + 8 tRNA(Asn) + 2 tRNA(Cys) + 3 tRNA(Gln) + 25 tRNA(Gly) + 7 tRNA(His) + 8 tRNA(Ile) + 7 tRNA(Leu) + 8 tRNA(Lys) + 2 tRNA(Met) + 5 tRNA(Phe) + 6 tRNA(Pro) + 9 tRNA(Ser) + 15 tRNA(Thr) + 14 tRNA(Val) + 11 tRNA(Asp) + 6 tRNA (Glu) + PAS_chr4_0786_peptide  (cytoplasm)

16164. r_PAS_chr4_0788_peptide_translation
   1026 H2O + 513 ATP + 513 GTP + 10 L-Tyrosyl-tRNA(Tyr) + 13 L-Alanyl-tRNA(Ala) + 7 L-Arginyl-tRNA(Arg) + 25 L-Asparaginyl-tRNA(Asn) + 4 L-Cysteinyl-tRNA(Cys) + 16 L-Glutaminyl-tRNA(Gln) + 13 Glycyl-tRNA(Gly) + 6 L-Histidyl-tRNA(His) + 13 L-Isoleucyl-tRNA(Ile) + 25 L-Leucyl-tRNA(Leu) + 13 L-Lysine-tRNA (Lys) + 3 L-Methionyl-tRNA (Met) + 17 L-Phenylalanyl-tRNA(Phe) + 7 L-Prolyl-tRNA(Pro) + 19 L-Seryl-tRNA(Ser) + 16 L-Threonyl-tRNA(Thr) + 6 L-Tryptophanyl-tRNA(Trp) + 15 L-Valyl-tRNA(Val) + 14 L-Aspartyl-tRNA(Asp) + 14 L-Glutamyl-tRNA(Glu) => 1026 H+ + 1026 Phosphate + 513 ADP + 513 GDP + 10 tRNA(Tyr) + 13 tRNA(Ala) + 7 tRNA(Arg) + 25 tRNA(Asn) + 4 tRNA(Cys) + 16 tRNA(Gln) + 13 tRNA(Gly) + 6 tRNA(His) + 13 tRNA(Ile) + 25 tRNA(Leu) + 13 tRNA(Lys) + 3 tRNA(Met) + 17 tRNA(Phe) + 7 tRNA(Pro) + 19 tRNA(Ser) + 16 tRNA(Thr) + 6 tRNA(Trp) + 15 tRNA(Val) + 14 tRNA(Asp) + 14 tRNA (Glu) + PAS_chr4_0788_peptide  (cytoplasm)

16165. r_PAS_chr4_0790_peptide_translation
   4342 H2O + 2171 ATP + 2171 GTP + 49 L-Tyrosyl-tRNA(Tyr) + 38 L-Alanyl-tRNA(Ala) + 48 L-Arginyl-tRNA(Arg) + 61 L-Asparaginyl-tRNA(Asn) + 12 L-Cysteinyl-tRNA(Cys) + 35 L-Glutaminyl-tRNA(Gln) + 67 Glycyl-tRNA(Gly) + 28 L-Histidyl-tRNA(His) + 70 L-Isoleucyl-tRNA(Ile) + 92 L-Leucyl-tRNA(Leu) + 85 L-Lysine-tRNA (Lys) + 17 L-Methionyl-tRNA (Met) + 59 L-Phenylalanyl-tRNA(Phe) + 51 L-Prolyl-tRNA(Pro) + 72 L-Seryl-tRNA(Ser) + 61 L-Threonyl-tRNA(Thr) + 21 L-Tryptophanyl-tRNA(Trp) + 68 L-Valyl-tRNA(Val) + 84 L-Aspartyl-tRNA(Asp) + 67 L-Glutamyl-tRNA(Glu) => 4342 H+ + 4342 Phosphate + 2171 ADP + 2171 GDP + 49 tRNA(Tyr) + 38 tRNA(Ala) + 48 tRNA(Arg) + 61 tRNA(Asn) + 12 tRNA(Cys) + 35 tRNA(Gln) + 67 tRNA(Gly) + 28 tRNA(His) + 70 tRNA(Ile) + 92 tRNA(Leu) + 85 tRNA(Lys) + 17 tRNA(Met) + 59 tRNA(Phe) + 51 tRNA(Pro) + 72 tRNA(Ser) + 61 tRNA(Thr) + 21 tRNA(Trp) + 68 tRNA(Val) + 84 tRNA(Asp) + 67 tRNA (Glu) + PAS_chr4_0790_peptide  (cytoplasm)

16166. r_PAS_chr4_0795_peptide_translation
   2774 H2O + 1387 ATP + 1387 GTP + 19 L-Tyrosyl-tRNA(Tyr) + 58 L-Alanyl-tRNA(Ala) + 25 L-Arginyl-tRNA(Arg) + 41 L-Asparaginyl-tRNA(Asn) + 6 L-Cysteinyl-tRNA(Cys) + 16 L-Glutaminyl-tRNA(Gln) + 64 Glycyl-tRNA(Gly) + 9 L-Histidyl-tRNA(His) + 49 L-Isoleucyl-tRNA(Ile) + 55 L-Leucyl-tRNA(Leu) + 51 L-Lysine-tRNA (Lys) + 15 L-Methionyl-tRNA (Met) + 20 L-Phenylalanyl-tRNA(Phe) + 28 L-Prolyl-tRNA(Pro) + 52 L-Seryl-tRNA(Ser) + 39 L-Threonyl-tRNA(Thr) + 10 L-Tryptophanyl-tRNA(Trp) + 50 L-Valyl-tRNA(Val) + 36 L-Aspartyl-tRNA(Asp) + 50 L-Glutamyl-tRNA(Glu) => 2774 H+ + 2774 Phosphate + 1387 ADP + 1387 GDP + 19 tRNA(Tyr) + 58 tRNA(Ala) + 25 tRNA(Arg) + 41 tRNA(Asn) + 6 tRNA(Cys) + 16 tRNA(Gln) + 64 tRNA(Gly) + 9 tRNA(His) + 49 tRNA(Ile) + 55 tRNA(Leu) + 51 tRNA(Lys) + 15 tRNA(Met) + 20 tRNA(Phe) + 28 tRNA(Pro) + 52 tRNA(Ser) + 39 tRNA(Thr) + 10 tRNA(Trp) + 50 tRNA(Val) + 36 tRNA(Asp) + 50 tRNA (Glu) + PAS_chr4_0795_peptide  (cytoplasm)

16167. r_PAS_chr4_0806_peptide_translation
   2738 H2O + 1369 ATP + 1369 GTP + 29 L-Tyrosyl-tRNA(Tyr) + 34 L-Alanyl-tRNA(Ala) + 25 L-Arginyl-tRNA(Arg) + 39 L-Asparaginyl-tRNA(Asn) + 6 L-Cysteinyl-tRNA(Cys) + 24 L-Glutaminyl-tRNA(Gln) + 39 Glycyl-tRNA(Gly) + 19 L-Histidyl-tRNA(His) + 36 L-Isoleucyl-tRNA(Ile) + 62 L-Leucyl-tRNA(Leu) + 40 L-Lysine-tRNA (Lys) + 11 L-Methionyl-tRNA (Met) + 41 L-Phenylalanyl-tRNA(Phe) + 31 L-Prolyl-tRNA(Pro) + 55 L-Seryl-tRNA(Ser) + 49 L-Threonyl-tRNA(Thr) + 7 L-Tryptophanyl-tRNA(Trp) + 42 L-Valyl-tRNA(Val) + 42 L-Aspartyl-tRNA(Asp) + 53 L-Glutamyl-tRNA(Glu) => 2738 H+ + 2738 Phosphate + 1369 ADP + 1369 GDP + 29 tRNA(Tyr) + 34 tRNA(Ala) + 25 tRNA(Arg) + 39 tRNA(Asn) + 6 tRNA(Cys) + 24 tRNA(Gln) + 39 tRNA(Gly) + 19 tRNA(His) + 36 tRNA(Ile) + 62 tRNA(Leu) + 40 tRNA(Lys) + 11 tRNA(Met) + 41 tRNA(Phe) + 31 tRNA(Pro) + 55 tRNA(Ser) + 49 tRNA(Thr) + 7 tRNA(Trp) + 42 tRNA(Val) + 42 tRNA(Asp) + 53 tRNA (Glu) + PAS_chr4_0806_peptide  (cytoplasm)